Reactions with no subsystem in Saccharomyces cerevisiae S288C (part 100 of 128)
Subsystem of modelSCE_Humantransferin (edkerk/pcSecYeastSpecies), a genome-scale metabolic model of Saccharomyces cerevisiae S288C. It holds 21260 reactions and 874 genes.

- 3682 H2O + 1841 ATP + 1841 GTP + 43 Ala-tRNA(Ala) + 30 Arg-tRNA(Arg) + 43 Asn-tRNA(Asn) + 43 Asp-tRNA(Asp) + 5 Cys-tRNA(Cys) + 26 Gln-tRNA(Gln) + 39 Glu-tRNA(Glu) + 46 Gly-tRNA(Gly) + 26 His-tRNA(His) + 88 Ile-tRNA(Ile) + 108 Leu-tRNA(Leu) + 42 Lys-tRNA(Lys) + 20 Met-tRNA(Met) + 77 Phe-tRNA(Phe) + 34 Pro-tRNA(Pro) + 78 Ser-tRNA(Ser) + 56 Thr-tRNA(Thr) + 17 Trp-tRNA(Trp) + 45 Tyr-tRNA(Tyr) + 54 Val-tRNA(Val) -> 3682 H+ + 3682 phosphate + 1841 ADP + 1841 GDP + 43 tRNA(Ala) + 30 tRNA(Arg) + 43 tRNA(Asn) + 43 tRNA(Asp) + 5 tRNA(Cys) + 26 tRNA(Gln) + 39 tRNA(Glu) + 46 tRNA(Gly) + 26 tRNA(His) + 88 tRNA(Ile) + 108 tRNA(Leu) + 42 tRNA(Lys) + 20 tRNA(Met) + 77 tRNA(Phe) + 34 tRNA(Pro) + 78 tRNA(Ser) + 56 tRNA(Thr) + 17 tRNA(Trp) + 45 tRNA(Tyr) + 54 tRNA(Val) + YKL165C_peptide in the cytoplasm. r_YKL165C_peptide_translation, no gene assigned.
- 2478 H2O + 1239 ATP + 1239 GTP + 33 Ala-tRNA(Ala) + 15 Arg-tRNA(Arg) + 32 Asn-tRNA(Asn) + 27 Asp-tRNA(Asp) + 8 Cys-tRNA(Cys) + 10 Gln-tRNA(Gln) + 32 Glu-tRNA(Glu) + 34 Gly-tRNA(Gly) + 13 His-tRNA(His) + 55 Ile-tRNA(Ile) + 78 Leu-tRNA(Leu) + 26 Lys-tRNA(Lys) + 18 Met-tRNA(Met) + 44 Phe-tRNA(Phe) + 24 Pro-tRNA(Pro) + 54 Ser-tRNA(Ser) + 34 Thr-tRNA(Thr) + 9 Trp-tRNA(Trp) + 21 Tyr-tRNA(Tyr) + 52 Val-tRNA(Val) -> 2478 H+ + 2478 phosphate + 1239 ADP + 1239 GDP + 33 tRNA(Ala) + 15 tRNA(Arg) + 32 tRNA(Asn) + 27 tRNA(Asp) + 8 tRNA(Cys) + 10 tRNA(Gln) + 32 tRNA(Glu) + 34 tRNA(Gly) + 13 tRNA(His) + 55 tRNA(Ile) + 78 tRNA(Leu) + 26 tRNA(Lys) + 18 tRNA(Met) + 44 tRNA(Phe) + 24 tRNA(Pro) + 54 tRNA(Ser) + 34 tRNA(Thr) + 9 tRNA(Trp) + 21 tRNA(Tyr) + 52 tRNA(Val) + YKL174C_peptide in the cytoplasm. r_YKL174C_peptide_translation, no gene assigned.
- 1714 H2O + 857 ATP + 857 GTP + 30 Ala-tRNA(Ala) + 26 Arg-tRNA(Arg) + 18 Asn-tRNA(Asn) + 35 Asp-tRNA(Asp) + 8 Cys-tRNA(Cys) + 15 Gln-tRNA(Gln) + 27 Glu-tRNA(Glu) + 32 Gly-tRNA(Gly) + 12 His-tRNA(His) + 37 Ile-tRNA(Ile) + 35 Leu-tRNA(Leu) + 23 Lys-tRNA(Lys) + 12 Met-tRNA(Met) + 10 Phe-tRNA(Phe) + 15 Pro-tRNA(Pro) + 33 Ser-tRNA(Ser) + 17 Thr-tRNA(Thr) + Trp-tRNA(Trp) + 10 Tyr-tRNA(Tyr) + 32 Val-tRNA(Val) -> 1714 H+ + 1714 phosphate + 857 ADP + 857 GDP + 30 tRNA(Ala) + 26 tRNA(Arg) + 18 tRNA(Asn) + 35 tRNA(Asp) + 8 tRNA(Cys) + 15 tRNA(Gln) + 27 tRNA(Glu) + 32 tRNA(Gly) + 12 tRNA(His) + 37 tRNA(Ile) + 35 tRNA(Leu) + 23 tRNA(Lys) + 12 tRNA(Met) + 10 tRNA(Phe) + 15 tRNA(Pro) + 33 tRNA(Ser) + 17 tRNA(Thr) + tRNA(Trp) + 10 tRNA(Tyr) + 32 tRNA(Val) + YKL181W_peptide in the cytoplasm. r_YKL181W_peptide_translation, no gene assigned.
- 8210 H2O + 4105 ATP + 4105 GTP + 128 Ala-tRNA(Ala) + 73 Arg-tRNA(Arg) + 98 Asn-tRNA(Asn) + 114 Asp-tRNA(Asp) + 15 Cys-tRNA(Cys) + 72 Gln-tRNA(Gln) + 136 Glu-tRNA(Glu) + 134 Gly-tRNA(Gly) + 39 His-tRNA(His) + 136 Ile-tRNA(Ile) + 179 Leu-tRNA(Leu) + 139 Lys-tRNA(Lys) + 43 Met-tRNA(Met) + 112 Phe-tRNA(Phe) + 109 Pro-tRNA(Pro) + 147 Ser-tRNA(Ser) + 131 Thr-tRNA(Thr) + 23 Trp-tRNA(Trp) + 62 Tyr-tRNA(Tyr) + 162 Val-tRNA(Val) -> 8210 H+ + 8210 phosphate + 4105 ADP + 4105 GDP + 128 tRNA(Ala) + 73 tRNA(Arg) + 98 tRNA(Asn) + 114 tRNA(Asp) + 15 tRNA(Cys) + 72 tRNA(Gln) + 136 tRNA(Glu) + 134 tRNA(Gly) + 39 tRNA(His) + 136 tRNA(Ile) + 179 tRNA(Leu) + 139 tRNA(Lys) + 43 tRNA(Met) + 112 tRNA(Phe) + 109 tRNA(Pro) + 147 tRNA(Ser) + 131 tRNA(Thr) + 23 tRNA(Trp) + 62 tRNA(Tyr) + 162 tRNA(Val) + YKL182W_peptide in the cytoplasm. r_YKL182W_peptide_translation, no gene assigned.
- 1870 H2O + 935 ATP + 935 GTP + 35 Ala-tRNA(Ala) + 16 Arg-tRNA(Arg) + 26 Asn-tRNA(Asn) + 30 Asp-tRNA(Asp) + 11 Cys-tRNA(Cys) + 12 Gln-tRNA(Gln) + 32 Glu-tRNA(Glu) + 25 Gly-tRNA(Gly) + 12 His-tRNA(His) + 24 Ile-tRNA(Ile) + 46 Leu-tRNA(Leu) + 31 Lys-tRNA(Lys) + 8 Met-tRNA(Met) + 26 Phe-tRNA(Phe) + 18 Pro-tRNA(Pro) + 33 Ser-tRNA(Ser) + 27 Thr-tRNA(Thr) + 3 Trp-tRNA(Trp) + 20 Tyr-tRNA(Tyr) + 32 Val-tRNA(Val) -> 1870 H+ + 1870 phosphate + 935 ADP + 935 GDP + 35 tRNA(Ala) + 16 tRNA(Arg) + 26 tRNA(Asn) + 30 tRNA(Asp) + 11 tRNA(Cys) + 12 tRNA(Gln) + 32 tRNA(Glu) + 25 tRNA(Gly) + 12 tRNA(His) + 24 tRNA(Ile) + 46 tRNA(Leu) + 31 tRNA(Lys) + 8 tRNA(Met) + 26 tRNA(Phe) + 18 tRNA(Pro) + 33 tRNA(Ser) + 27 tRNA(Thr) + 3 tRNA(Trp) + 20 tRNA(Tyr) + 32 tRNA(Val) + YKL184W_peptide in the cytoplasm. r_YKL184W_peptide_translation, no gene assigned.
- 3418 H2O + 1709 ATP + 1709 GTP + 45 Ala-tRNA(Ala) + 48 Arg-tRNA(Arg) + 57 Asn-tRNA(Asn) + 44 Asp-tRNA(Asp) + 11 Cys-tRNA(Cys) + 31 Gln-tRNA(Gln) + 56 Glu-tRNA(Glu) + 35 Gly-tRNA(Gly) + 16 His-tRNA(His) + 59 Ile-tRNA(Ile) + 114 Leu-tRNA(Leu) + 67 Lys-tRNA(Lys) + 15 Met-tRNA(Met) + 36 Phe-tRNA(Phe) + 27 Pro-tRNA(Pro) + 81 Ser-tRNA(Ser) + 47 Thr-tRNA(Thr) + 7 Trp-tRNA(Trp) + 24 Tyr-tRNA(Tyr) + 34 Val-tRNA(Val) -> 3418 H+ + 3418 phosphate + 1709 ADP + 1709 GDP + 45 tRNA(Ala) + 48 tRNA(Arg) + 57 tRNA(Asn) + 44 tRNA(Asp) + 11 tRNA(Cys) + 31 tRNA(Gln) + 56 tRNA(Glu) + 35 tRNA(Gly) + 16 tRNA(His) + 59 tRNA(Ile) + 114 tRNA(Leu) + 67 tRNA(Lys) + 15 tRNA(Met) + 36 tRNA(Phe) + 27 tRNA(Pro) + 81 tRNA(Ser) + 47 tRNA(Thr) + 7 tRNA(Trp) + 24 tRNA(Tyr) + 34 tRNA(Val) + YKL188C_peptide in the cytoplasm. r_YKL188C_peptide_translation, no gene assigned.
- 506 H2O + 253 ATP + 253 GTP + 10 Ala-tRNA(Ala) + 8 Arg-tRNA(Arg) + 7 Asn-tRNA(Asn) + 12 Asp-tRNA(Asp) + Cys-tRNA(Cys) + 5 Gln-tRNA(Gln) + 7 Glu-tRNA(Glu) + 3 Gly-tRNA(Gly) + His-tRNA(His) + 11 Ile-tRNA(Ile) + 8 Leu-tRNA(Leu) + 6 Lys-tRNA(Lys) + 4 Met-tRNA(Met) + 5 Phe-tRNA(Phe) + 4 Pro-tRNA(Pro) + 15 Ser-tRNA(Ser) + 5 Thr-tRNA(Thr) + 3 Tyr-tRNA(Tyr) + 11 Val-tRNA(Val) -> 506 H+ + 506 phosphate + 253 ADP + 253 GDP + 10 tRNA(Ala) + 8 tRNA(Arg) + 7 tRNA(Asn) + 12 tRNA(Asp) + tRNA(Cys) + 5 tRNA(Gln) + 7 tRNA(Glu) + 3 tRNA(Gly) + tRNA(His) + 11 tRNA(Ile) + 8 tRNA(Leu) + 6 tRNA(Lys) + 4 tRNA(Met) + 5 tRNA(Phe) + 4 tRNA(Pro) + 15 tRNA(Ser) + 5 tRNA(Thr) + 3 tRNA(Tyr) + 11 tRNA(Val) + YKL192C_peptide in the cytoplasm. r_YKL192C_peptide_translation, no gene assigned.
- 1854 H2O + 927 ATP + 927 GTP + 20 Ala-tRNA(Ala) + 23 Arg-tRNA(Arg) + 29 Asn-tRNA(Asn) + 28 Asp-tRNA(Asp) + 5 Cys-tRNA(Cys) + 19 Gln-tRNA(Gln) + 31 Glu-tRNA(Glu) + 22 Gly-tRNA(Gly) + 12 His-tRNA(His) + 29 Ile-tRNA(Ile) + 42 Leu-tRNA(Leu) + 41 Lys-tRNA(Lys) + 15 Met-tRNA(Met) + 31 Phe-tRNA(Phe) + 23 Pro-tRNA(Pro) + 28 Ser-tRNA(Ser) + 20 Thr-tRNA(Thr) + 10 Trp-tRNA(Trp) + 15 Tyr-tRNA(Tyr) + 20 Val-tRNA(Val) -> 1854 H+ + 1854 phosphate + 927 ADP + 927 GDP + 20 tRNA(Ala) + 23 tRNA(Arg) + 29 tRNA(Asn) + 28 tRNA(Asp) + 5 tRNA(Cys) + 19 tRNA(Gln) + 31 tRNA(Glu) + 22 tRNA(Gly) + 12 tRNA(His) + 29 tRNA(Ile) + 42 tRNA(Leu) + 41 tRNA(Lys) + 15 tRNA(Met) + 31 tRNA(Phe) + 23 tRNA(Pro) + 28 tRNA(Ser) + 20 tRNA(Thr) + 10 tRNA(Trp) + 15 tRNA(Tyr) + 20 tRNA(Val) + YKL194C_peptide in the cytoplasm. r_YKL194C_peptide_translation, no gene assigned.
- 1942 H2O + 971 ATP + 971 GTP + 32 Ala-tRNA(Ala) + 18 Arg-tRNA(Arg) + 23 Asn-tRNA(Asn) + 23 Asp-tRNA(Asp) + 9 Cys-tRNA(Cys) + 14 Gln-tRNA(Gln) + 33 Glu-tRNA(Glu) + 32 Gly-tRNA(Gly) + 15 His-tRNA(His) + 33 Ile-tRNA(Ile) + 47 Leu-tRNA(Leu) + 34 Lys-tRNA(Lys) + 9 Met-tRNA(Met) + 17 Phe-tRNA(Phe) + 24 Pro-tRNA(Pro) + 39 Ser-tRNA(Ser) + 23 Thr-tRNA(Thr) + 3 Trp-tRNA(Trp) + 16 Tyr-tRNA(Tyr) + 41 Val-tRNA(Val) -> 1942 H+ + 1942 phosphate + 971 ADP + 971 GDP + 32 tRNA(Ala) + 18 tRNA(Arg) + 23 tRNA(Asn) + 23 tRNA(Asp) + 9 tRNA(Cys) + 14 tRNA(Gln) + 33 tRNA(Glu) + 32 tRNA(Gly) + 15 tRNA(His) + 33 tRNA(Ile) + 47 tRNA(Leu) + 34 tRNA(Lys) + 9 tRNA(Met) + 17 tRNA(Phe) + 24 tRNA(Pro) + 39 tRNA(Ser) + 23 tRNA(Thr) + 3 tRNA(Trp) + 16 tRNA(Tyr) + 41 tRNA(Val) + YKL211C_peptide in the cytoplasm. r_YKL211C_peptide_translation, no gene assigned.
- 2498 H2O + 1249 ATP + 1249 GTP + 40 Ala-tRNA(Ala) + 30 Arg-tRNA(Arg) + 41 Asn-tRNA(Asn) + 37 Asp-tRNA(Asp) + 4 Cys-tRNA(Cys) + 27 Gln-tRNA(Gln) + 33 Glu-tRNA(Glu) + 37 Gly-tRNA(Gly) + 20 His-tRNA(His) + 32 Ile-tRNA(Ile) + 57 Leu-tRNA(Leu) + 40 Lys-tRNA(Lys) + 7 Met-tRNA(Met) + 40 Phe-tRNA(Phe) + 23 Pro-tRNA(Pro) + 36 Ser-tRNA(Ser) + 35 Thr-tRNA(Thr) + 9 Trp-tRNA(Trp) + 26 Tyr-tRNA(Tyr) + 50 Val-tRNA(Val) -> 2498 H+ + 2498 phosphate + 1249 ADP + 1249 GDP + 40 tRNA(Ala) + 30 tRNA(Arg) + 41 tRNA(Asn) + 37 tRNA(Asp) + 4 tRNA(Cys) + 27 tRNA(Gln) + 33 tRNA(Glu) + 37 tRNA(Gly) + 20 tRNA(His) + 32 tRNA(Ile) + 57 tRNA(Leu) + 40 tRNA(Lys) + 7 tRNA(Met) + 40 tRNA(Phe) + 23 tRNA(Pro) + 36 tRNA(Ser) + 35 tRNA(Thr) + 9 tRNA(Trp) + 26 tRNA(Tyr) + 50 tRNA(Val) + YKL212W_peptide in the cytoplasm. r_YKL212W_peptide_translation, no gene assigned.
- 5150 H2O + 2575 ATP + 2575 GTP + 79 Ala-tRNA(Ala) + 58 Arg-tRNA(Arg) + 58 Asn-tRNA(Asn) + 78 Asp-tRNA(Asp) + 14 Cys-tRNA(Cys) + 36 Gln-tRNA(Gln) + 74 Glu-tRNA(Glu) + 125 Gly-tRNA(Gly) + 28 His-tRNA(His) + 111 Ile-tRNA(Ile) + 108 Leu-tRNA(Leu) + 84 Lys-tRNA(Lys) + 19 Met-tRNA(Met) + 58 Phe-tRNA(Phe) + 53 Pro-tRNA(Pro) + 105 Ser-tRNA(Ser) + 79 Thr-tRNA(Thr) + 8 Trp-tRNA(Trp) + 35 Tyr-tRNA(Tyr) + 77 Val-tRNA(Val) -> 5150 H+ + 5150 phosphate + 2575 ADP + 2575 GDP + 79 tRNA(Ala) + 58 tRNA(Arg) + 58 tRNA(Asn) + 78 tRNA(Asp) + 14 tRNA(Cys) + 36 tRNA(Gln) + 74 tRNA(Glu) + 125 tRNA(Gly) + 28 tRNA(His) + 111 tRNA(Ile) + 108 tRNA(Leu) + 84 tRNA(Lys) + 19 tRNA(Met) + 58 tRNA(Phe) + 53 tRNA(Pro) + 105 tRNA(Ser) + 79 tRNA(Thr) + 8 tRNA(Trp) + 35 tRNA(Tyr) + 77 tRNA(Val) + YKL215C_peptide in the cytoplasm. r_YKL215C_peptide_translation, no gene assigned.
- 1262 H2O + 631 ATP + 631 GTP + 20 Ala-tRNA(Ala) + 9 Arg-tRNA(Arg) + 22 Asn-tRNA(Asn) + 13 Asp-tRNA(Asp) + 3 Cys-tRNA(Cys) + 7 Gln-tRNA(Gln) + 24 Glu-tRNA(Glu) + 26 Gly-tRNA(Gly) + 3 His-tRNA(His) + 23 Ile-tRNA(Ile) + 29 Leu-tRNA(Leu) + 25 Lys-tRNA(Lys) + 9 Met-tRNA(Met) + 20 Phe-tRNA(Phe) + 17 Pro-tRNA(Pro) + 19 Ser-tRNA(Ser) + 17 Thr-tRNA(Thr) + 12 Tyr-tRNA(Tyr) + 17 Val-tRNA(Val) -> 1262 H+ + 1262 phosphate + 631 ADP + 631 GDP + 20 tRNA(Ala) + 9 tRNA(Arg) + 22 tRNA(Asn) + 13 tRNA(Asp) + 3 tRNA(Cys) + 7 tRNA(Gln) + 24 tRNA(Glu) + 26 tRNA(Gly) + 3 tRNA(His) + 23 tRNA(Ile) + 29 tRNA(Leu) + 25 tRNA(Lys) + 9 tRNA(Met) + 20 tRNA(Phe) + 17 tRNA(Pro) + 19 tRNA(Ser) + 17 tRNA(Thr) + 12 tRNA(Tyr) + 17 tRNA(Val) + YKL216W_peptide in the cytoplasm. r_YKL216W_peptide_translation, no gene assigned.
- 2470 H2O + 1235 ATP + 1235 GTP + 56 Ala-tRNA(Ala) + 23 Arg-tRNA(Arg) + 17 Asn-tRNA(Asn) + 27 Asp-tRNA(Asp) + 11 Cys-tRNA(Cys) + 18 Gln-tRNA(Gln) + 37 Glu-tRNA(Glu) + 41 Gly-tRNA(Gly) + 9 His-tRNA(His) + 40 Ile-tRNA(Ile) + 63 Leu-tRNA(Leu) + 32 Lys-tRNA(Lys) + 17 Met-tRNA(Met) + 40 Phe-tRNA(Phe) + 27 Pro-tRNA(Pro) + 41 Ser-tRNA(Ser) + 32 Thr-tRNA(Thr) + 16 Trp-tRNA(Trp) + 29 Tyr-tRNA(Tyr) + 41 Val-tRNA(Val) -> 2470 H+ + 2470 phosphate + 1235 ADP + 1235 GDP + 56 tRNA(Ala) + 23 tRNA(Arg) + 17 tRNA(Asn) + 27 tRNA(Asp) + 11 tRNA(Cys) + 18 tRNA(Gln) + 37 tRNA(Glu) + 41 tRNA(Gly) + 9 tRNA(His) + 40 tRNA(Ile) + 63 tRNA(Leu) + 32 tRNA(Lys) + 17 tRNA(Met) + 40 tRNA(Phe) + 27 tRNA(Pro) + 41 tRNA(Ser) + 32 tRNA(Thr) + 16 tRNA(Trp) + 29 tRNA(Tyr) + 41 tRNA(Val) + YKL217W_peptide in the cytoplasm. r_YKL217W_peptide_translation, no gene assigned.
- 1310 H2O + 655 ATP + 655 GTP + 35 Ala-tRNA(Ala) + 15 Arg-tRNA(Arg) + 12 Asn-tRNA(Asn) + 16 Asp-tRNA(Asp) + 3 Cys-tRNA(Cys) + 12 Gln-tRNA(Gln) + 20 Glu-tRNA(Glu) + 34 Gly-tRNA(Gly) + 7 His-tRNA(His) + 22 Ile-tRNA(Ile) + 30 Leu-tRNA(Leu) + 20 Lys-tRNA(Lys) + 8 Met-tRNA(Met) + 12 Phe-tRNA(Phe) + 14 Pro-tRNA(Pro) + 19 Ser-tRNA(Ser) + 15 Thr-tRNA(Thr) + 9 Tyr-tRNA(Tyr) + 24 Val-tRNA(Val) -> 1310 H+ + 1310 phosphate + 655 ADP + 655 GDP + 35 tRNA(Ala) + 15 tRNA(Arg) + 12 tRNA(Asn) + 16 tRNA(Asp) + 3 tRNA(Cys) + 12 tRNA(Gln) + 20 tRNA(Glu) + 34 tRNA(Gly) + 7 tRNA(His) + 22 tRNA(Ile) + 30 tRNA(Leu) + 20 tRNA(Lys) + 8 tRNA(Met) + 12 tRNA(Phe) + 14 tRNA(Pro) + 19 tRNA(Ser) + 15 tRNA(Thr) + 9 tRNA(Tyr) + 24 tRNA(Val) + YKL218C_peptide in the cytoplasm. r_YKL218C_peptide_translation, no gene assigned.
- 2850 H2O + 1425 ATP + 1425 GTP + 56 Ala-tRNA(Ala) + 28 Arg-tRNA(Arg) + 29 Asn-tRNA(Asn) + 21 Asp-tRNA(Asp) + 15 Cys-tRNA(Cys) + 15 Gln-tRNA(Gln) + 31 Glu-tRNA(Glu) + 47 Gly-tRNA(Gly) + 18 His-tRNA(His) + 44 Ile-tRNA(Ile) + 71 Leu-tRNA(Leu) + 47 Lys-tRNA(Lys) + 17 Met-tRNA(Met) + 42 Phe-tRNA(Phe) + 28 Pro-tRNA(Pro) + 50 Ser-tRNA(Ser) + 42 Thr-tRNA(Thr) + 11 Trp-tRNA(Trp) + 43 Tyr-tRNA(Tyr) + 57 Val-tRNA(Val) -> 2850 H+ + 2850 phosphate + 1425 ADP + 1425 GDP + 56 tRNA(Ala) + 28 tRNA(Arg) + 29 tRNA(Asn) + 21 tRNA(Asp) + 15 tRNA(Cys) + 15 tRNA(Gln) + 31 tRNA(Glu) + 47 tRNA(Gly) + 18 tRNA(His) + 44 tRNA(Ile) + 71 tRNA(Leu) + 47 tRNA(Lys) + 17 tRNA(Met) + 42 tRNA(Phe) + 28 tRNA(Pro) + 50 tRNA(Ser) + 42 tRNA(Thr) + 11 tRNA(Trp) + 43 tRNA(Tyr) + 57 tRNA(Val) + YKL220C_peptide in the cytoplasm. r_YKL220C_peptide_translation, no gene assigned.
- 3606 H2O + 1803 ATP + 1803 GTP + 79 Ala-tRNA(Ala) + 28 Arg-tRNA(Arg) + 49 Asn-tRNA(Asn) + 39 Asp-tRNA(Asp) + 6 Cys-tRNA(Cys) + 28 Gln-tRNA(Gln) + 51 Glu-tRNA(Glu) + 72 Gly-tRNA(Gly) + 18 His-tRNA(His) + 56 Ile-tRNA(Ile) + 77 Leu-tRNA(Leu) + 77 Lys-tRNA(Lys) + 13 Met-tRNA(Met) + 45 Phe-tRNA(Phe) + 39 Pro-tRNA(Pro) + 58 Ser-tRNA(Ser) + 56 Thr-tRNA(Thr) + 10 Trp-tRNA(Trp) + 29 Tyr-tRNA(Tyr) + 71 Val-tRNA(Val) -> 3606 H+ + 3606 phosphate + 1803 ADP + 1803 GDP + 79 tRNA(Ala) + 28 tRNA(Arg) + 49 tRNA(Asn) + 39 tRNA(Asp) + 6 tRNA(Cys) + 28 tRNA(Gln) + 51 tRNA(Glu) + 72 tRNA(Gly) + 18 tRNA(His) + 56 tRNA(Ile) + 77 tRNA(Leu) + 77 tRNA(Lys) + 13 tRNA(Met) + 45 tRNA(Phe) + 39 tRNA(Pro) + 58 tRNA(Ser) + 56 tRNA(Thr) + 10 tRNA(Trp) + 29 tRNA(Tyr) + 71 tRNA(Val) + YKR009C_peptide in the cytoplasm. r_YKR009C_peptide_translation, no gene assigned.
- 6738 H2O + 3369 ATP + 3369 GTP + 72 Ala-tRNA(Ala) + 107 Arg-tRNA(Arg) + 126 Asn-tRNA(Asn) + 107 Asp-tRNA(Asp) + 16 Cys-tRNA(Cys) + 58 Gln-tRNA(Gln) + 130 Glu-tRNA(Glu) + 73 Gly-tRNA(Gly) + 60 His-tRNA(His) + 103 Ile-tRNA(Ile) + 168 Leu-tRNA(Leu) + 128 Lys-tRNA(Lys) + 32 Met-tRNA(Met) + 75 Phe-tRNA(Phe) + 64 Pro-tRNA(Pro) + 155 Ser-tRNA(Ser) + 70 Thr-tRNA(Thr) + 30 Trp-tRNA(Trp) + 46 Tyr-tRNA(Tyr) + 64 Val-tRNA(Val) -> 6738 H+ + 6738 phosphate + 3369 ADP + 3369 GDP + 72 tRNA(Ala) + 107 tRNA(Arg) + 126 tRNA(Asn) + 107 tRNA(Asp) + 16 tRNA(Cys) + 58 tRNA(Gln) + 130 tRNA(Glu) + 73 tRNA(Gly) + 60 tRNA(His) + 103 tRNA(Ile) + 168 tRNA(Leu) + 128 tRNA(Lys) + 32 tRNA(Met) + 75 tRNA(Phe) + 64 tRNA(Pro) + 155 tRNA(Ser) + 70 tRNA(Thr) + 30 tRNA(Trp) + 46 tRNA(Tyr) + 64 tRNA(Val) + YKR031C_peptide in the cytoplasm. r_YKR031C_peptide_translation, no gene assigned.
- 2414 H2O + 1207 ATP + 1207 GTP + 54 Ala-tRNA(Ala) + 19 Arg-tRNA(Arg) + 20 Asn-tRNA(Asn) + 20 Asp-tRNA(Asp) + 6 Cys-tRNA(Cys) + 10 Gln-tRNA(Gln) + 27 Glu-tRNA(Glu) + 60 Gly-tRNA(Gly) + 8 His-tRNA(His) + 54 Ile-tRNA(Ile) + 52 Leu-tRNA(Leu) + 33 Lys-tRNA(Lys) + 16 Met-tRNA(Met) + 41 Phe-tRNA(Phe) + 26 Pro-tRNA(Pro) + 46 Ser-tRNA(Ser) + 29 Thr-tRNA(Thr) + 15 Trp-tRNA(Trp) + 19 Tyr-tRNA(Tyr) + 48 Val-tRNA(Val) -> 2414 H+ + 2414 phosphate + 1207 ADP + 1207 GDP + 54 tRNA(Ala) + 19 tRNA(Arg) + 20 tRNA(Asn) + 20 tRNA(Asp) + 6 tRNA(Cys) + 10 tRNA(Gln) + 27 tRNA(Glu) + 60 tRNA(Gly) + 8 tRNA(His) + 54 tRNA(Ile) + 52 tRNA(Leu) + 33 tRNA(Lys) + 16 tRNA(Met) + 41 tRNA(Phe) + 26 tRNA(Pro) + 46 tRNA(Ser) + 29 tRNA(Thr) + 15 tRNA(Trp) + 19 tRNA(Tyr) + 48 tRNA(Val) + YKR039W_peptide in the cytoplasm. r_YKR039W_peptide_translation, no gene assigned.
- 1090 H2O + 545 ATP + 545 GTP + 13 Ala-tRNA(Ala) + 22 Arg-tRNA(Arg) + 10 Asn-tRNA(Asn) + 18 Asp-tRNA(Asp) + 4 Cys-tRNA(Cys) + 13 Gln-tRNA(Gln) + 22 Glu-tRNA(Glu) + 21 Gly-tRNA(Gly) + 9 His-tRNA(His) + 17 Ile-tRNA(Ile) + 26 Leu-tRNA(Leu) + 10 Lys-tRNA(Lys) + 5 Met-tRNA(Met) + 8 Phe-tRNA(Phe) + 14 Pro-tRNA(Pro) + 15 Ser-tRNA(Ser) + 14 Thr-tRNA(Thr) + 5 Trp-tRNA(Trp) + 10 Tyr-tRNA(Tyr) + 16 Val-tRNA(Val) -> 1090 H+ + 1090 phosphate + 545 ADP + 545 GDP + 13 tRNA(Ala) + 22 tRNA(Arg) + 10 tRNA(Asn) + 18 tRNA(Asp) + 4 tRNA(Cys) + 13 tRNA(Gln) + 22 tRNA(Glu) + 21 tRNA(Gly) + 9 tRNA(His) + 17 tRNA(Ile) + 26 tRNA(Leu) + 10 tRNA(Lys) + 5 tRNA(Met) + 8 tRNA(Phe) + 14 tRNA(Pro) + 15 tRNA(Ser) + 14 tRNA(Thr) + 5 tRNA(Trp) + 10 tRNA(Tyr) + 16 tRNA(Val) + YKR043C_peptide in the cytoplasm. r_YKR043C_peptide_translation, no gene assigned.
- 1222 H2O + 611 ATP + 611 GTP + 38 Ala-tRNA(Ala) + 9 Arg-tRNA(Arg) + 14 Asn-tRNA(Asn) + 8 Asp-tRNA(Asp) + 6 Cys-tRNA(Cys) + 12 Gln-tRNA(Gln) + 14 Glu-tRNA(Glu) + 19 Gly-tRNA(Gly) + 8 His-tRNA(His) + 23 Ile-tRNA(Ile) + 25 Leu-tRNA(Leu) + 15 Lys-tRNA(Lys) + 14 Met-tRNA(Met) + 15 Phe-tRNA(Phe) + 14 Pro-tRNA(Pro) + 22 Ser-tRNA(Ser) + 22 Thr-tRNA(Thr) + 5 Trp-tRNA(Trp) + 10 Tyr-tRNA(Tyr) + 12 Val-tRNA(Val) -> 1222 H+ + 1222 phosphate + 611 ADP + 611 GDP + 38 tRNA(Ala) + 9 tRNA(Arg) + 14 tRNA(Asn) + 8 tRNA(Asp) + 6 tRNA(Cys) + 12 tRNA(Gln) + 14 tRNA(Glu) + 19 tRNA(Gly) + 8 tRNA(His) + 23 tRNA(Ile) + 25 tRNA(Leu) + 15 tRNA(Lys) + 14 tRNA(Met) + 15 tRNA(Phe) + 14 tRNA(Pro) + 22 tRNA(Ser) + 22 tRNA(Thr) + 5 tRNA(Trp) + 10 tRNA(Tyr) + 12 tRNA(Val) + YKR052C_peptide in the cytoplasm. r_YKR052C_peptide_translation, no gene assigned.
- 1622 H2O + 811 ATP + 811 GTP + 17 Ala-tRNA(Ala) + 21 Arg-tRNA(Arg) + 8 Asn-tRNA(Asn) + 18 Asp-tRNA(Asp) + 11 Cys-tRNA(Cys) + 8 Gln-tRNA(Gln) + 17 Glu-tRNA(Glu) + 24 Gly-tRNA(Gly) + 14 His-tRNA(His) + 22 Ile-tRNA(Ile) + 49 Leu-tRNA(Leu) + 15 Lys-tRNA(Lys) + 10 Met-tRNA(Met) + 27 Phe-tRNA(Phe) + 18 Pro-tRNA(Pro) + 31 Ser-tRNA(Ser) + 26 Thr-tRNA(Thr) + 12 Trp-tRNA(Trp) + 20 Tyr-tRNA(Tyr) + 37 Val-tRNA(Val) -> 1622 H+ + 1622 phosphate + 811 ADP + 811 GDP + 17 tRNA(Ala) + 21 tRNA(Arg) + 8 tRNA(Asn) + 18 tRNA(Asp) + 11 tRNA(Cys) + 8 tRNA(Gln) + 17 tRNA(Glu) + 24 tRNA(Gly) + 14 tRNA(His) + 22 tRNA(Ile) + 49 tRNA(Leu) + 15 tRNA(Lys) + 10 tRNA(Met) + 27 tRNA(Phe) + 18 tRNA(Pro) + 31 tRNA(Ser) + 26 tRNA(Thr) + 12 tRNA(Trp) + 20 tRNA(Tyr) + 37 tRNA(Val) + YKR053C_peptide in the cytoplasm. r_YKR053C_peptide_translation, no gene assigned.
- 2470 H2O + 1235 ATP + 1235 GTP + 29 Ala-tRNA(Ala) + 8 Arg-tRNA(Arg) + 57 Asn-tRNA(Asn) + 51 Asp-tRNA(Asp) + 5 Cys-tRNA(Cys) + 32 Gln-tRNA(Gln) + 63 Glu-tRNA(Glu) + 16 Gly-tRNA(Gly) + 10 His-tRNA(His) + 33 Ile-tRNA(Ile) + 46 Leu-tRNA(Leu) + 37 Lys-tRNA(Lys) + 9 Met-tRNA(Met) + 26 Phe-tRNA(Phe) + 35 Pro-tRNA(Pro) + 63 Ser-tRNA(Ser) + 40 Thr-tRNA(Thr) + 8 Trp-tRNA(Trp) + 18 Tyr-tRNA(Tyr) + 31 Val-tRNA(Val) -> 2470 H+ + 2470 phosphate + 1235 ADP + 1235 GDP + 29 tRNA(Ala) + 8 tRNA(Arg) + 57 tRNA(Asn) + 51 tRNA(Asp) + 5 tRNA(Cys) + 32 tRNA(Gln) + 63 tRNA(Glu) + 16 tRNA(Gly) + 10 tRNA(His) + 33 tRNA(Ile) + 46 tRNA(Leu) + 37 tRNA(Lys) + 9 tRNA(Met) + 26 tRNA(Phe) + 35 tRNA(Pro) + 63 tRNA(Ser) + 40 tRNA(Thr) + 8 tRNA(Trp) + 18 tRNA(Tyr) + 31 tRNA(Val) + YKR058W_peptide in the cytoplasm. r_YKR058W_peptide_translation, no gene assigned.
- 1706 H2O + 853 ATP + 853 GTP + 17 Ala-tRNA(Ala) + 27 Arg-tRNA(Arg) + 26 Asn-tRNA(Asn) + 28 Asp-tRNA(Asp) + 10 Cys-tRNA(Cys) + 15 Gln-tRNA(Gln) + 30 Glu-tRNA(Glu) + 19 Gly-tRNA(Gly) + 7 His-tRNA(His) + 20 Ile-tRNA(Ile) + 41 Leu-tRNA(Leu) + 23 Lys-tRNA(Lys) + 12 Met-tRNA(Met) + 36 Phe-tRNA(Phe) + 14 Pro-tRNA(Pro) + 32 Ser-tRNA(Ser) + 17 Thr-tRNA(Thr) + 10 Trp-tRNA(Trp) + 26 Tyr-tRNA(Tyr) + 16 Val-tRNA(Val) -> 1706 H+ + 1706 phosphate + 853 ADP + 853 GDP + 17 tRNA(Ala) + 27 tRNA(Arg) + 26 tRNA(Asn) + 28 tRNA(Asp) + 10 tRNA(Cys) + 15 tRNA(Gln) + 30 tRNA(Glu) + 19 tRNA(Gly) + 7 tRNA(His) + 20 tRNA(Ile) + 41 tRNA(Leu) + 23 tRNA(Lys) + 12 tRNA(Met) + 36 tRNA(Phe) + 14 tRNA(Pro) + 32 tRNA(Ser) + 17 tRNA(Thr) + 10 tRNA(Trp) + 26 tRNA(Tyr) + 16 tRNA(Val) + YKR061W_peptide in the cytoplasm. r_YKR061W_peptide_translation, no gene assigned.
- 1450 H2O + 725 ATP + 725 GTP + 33 Ala-tRNA(Ala) + 14 Arg-tRNA(Arg) + 23 Asn-tRNA(Asn) + 25 Asp-tRNA(Asp) + Cys-tRNA(Cys) + 11 Gln-tRNA(Gln) + 20 Glu-tRNA(Glu) + 30 Gly-tRNA(Gly) + 8 His-tRNA(His) + 9 Ile-tRNA(Ile) + 31 Leu-tRNA(Leu) + 26 Lys-tRNA(Lys) + 7 Met-tRNA(Met) + 20 Phe-tRNA(Phe) + 18 Pro-tRNA(Pro) + 26 Ser-tRNA(Ser) + 20 Thr-tRNA(Thr) + 9 Trp-tRNA(Trp) + 16 Tyr-tRNA(Tyr) + 15 Val-tRNA(Val) -> 1450 H+ + 1450 phosphate + 725 ADP + 725 GDP + 33 tRNA(Ala) + 14 tRNA(Arg) + 23 tRNA(Asn) + 25 tRNA(Asp) + tRNA(Cys) + 11 tRNA(Gln) + 20 tRNA(Glu) + 30 tRNA(Gly) + 8 tRNA(His) + 9 tRNA(Ile) + 31 tRNA(Leu) + 26 tRNA(Lys) + 7 tRNA(Met) + 20 tRNA(Phe) + 18 tRNA(Pro) + 26 tRNA(Ser) + 20 tRNA(Thr) + 9 tRNA(Trp) + 16 tRNA(Tyr) + 15 tRNA(Val) + YKR066C_peptide in the cytoplasm. r_YKR066C_peptide_translation, no gene assigned.
- 2978 H2O + 1489 ATP + 1489 GTP + 47 Ala-tRNA(Ala) + 41 Arg-tRNA(Arg) + 32 Asn-tRNA(Asn) + 36 Asp-tRNA(Asp) + 8 Cys-tRNA(Cys) + 19 Gln-tRNA(Gln) + 37 Glu-tRNA(Glu) + 34 Gly-tRNA(Gly) + 16 His-tRNA(His) + 57 Ile-tRNA(Ile) + 72 Leu-tRNA(Leu) + 61 Lys-tRNA(Lys) + 11 Met-tRNA(Met) + 39 Phe-tRNA(Phe) + 41 Pro-tRNA(Pro) + 68 Ser-tRNA(Ser) + 39 Thr-tRNA(Thr) + 4 Trp-tRNA(Trp) + 27 Tyr-tRNA(Tyr) + 55 Val-tRNA(Val) -> 2978 H+ + 2978 phosphate + 1489 ADP + 1489 GDP + 47 tRNA(Ala) + 41 tRNA(Arg) + 32 tRNA(Asn) + 36 tRNA(Asp) + 8 tRNA(Cys) + 19 tRNA(Gln) + 37 tRNA(Glu) + 34 tRNA(Gly) + 16 tRNA(His) + 57 tRNA(Ile) + 72 tRNA(Leu) + 61 tRNA(Lys) + 11 tRNA(Met) + 39 tRNA(Phe) + 41 tRNA(Pro) + 68 tRNA(Ser) + 39 tRNA(Thr) + 4 tRNA(Trp) + 27 tRNA(Tyr) + 55 tRNA(Val) + YKR067W_peptide in the cytoplasm. r_YKR067W_peptide_translation, no gene assigned.
- 2378 H2O + 1189 ATP + 1189 GTP + 25 Ala-tRNA(Ala) + 29 Arg-tRNA(Arg) + 23 Asn-tRNA(Asn) + 32 Asp-tRNA(Asp) + 7 Cys-tRNA(Cys) + 22 Gln-tRNA(Gln) + 44 Glu-tRNA(Glu) + 44 Gly-tRNA(Gly) + 10 His-tRNA(His) + 45 Ile-tRNA(Ile) + 62 Leu-tRNA(Leu) + 42 Lys-tRNA(Lys) + 10 Met-tRNA(Met) + 27 Phe-tRNA(Phe) + 34 Pro-tRNA(Pro) + 39 Ser-tRNA(Ser) + 35 Thr-tRNA(Thr) + 6 Trp-tRNA(Trp) + 10 Tyr-tRNA(Tyr) + 48 Val-tRNA(Val) -> 2378 H+ + 2378 phosphate + 1189 ADP + 1189 GDP + 25 tRNA(Ala) + 29 tRNA(Arg) + 23 tRNA(Asn) + 32 tRNA(Asp) + 7 tRNA(Cys) + 22 tRNA(Gln) + 44 tRNA(Glu) + 44 tRNA(Gly) + 10 tRNA(His) + 45 tRNA(Ile) + 62 tRNA(Leu) + 42 tRNA(Lys) + 10 tRNA(Met) + 27 tRNA(Phe) + 34 tRNA(Pro) + 39 tRNA(Ser) + 35 tRNA(Thr) + 6 tRNA(Trp) + 10 tRNA(Tyr) + 48 tRNA(Val) + YKR069W_peptide in the cytoplasm. r_YKR069W_peptide_translation, no gene assigned.
- 2254 H2O + 1127 ATP + 1127 GTP + 28 Ala-tRNA(Ala) + 18 Arg-tRNA(Arg) + 35 Asn-tRNA(Asn) + 64 Asp-tRNA(Asp) + 3 Cys-tRNA(Cys) + 28 Gln-tRNA(Gln) + 39 Glu-tRNA(Glu) + 23 Gly-tRNA(Gly) + 8 His-tRNA(His) + 37 Ile-tRNA(Ile) + 35 Leu-tRNA(Leu) + 45 Lys-tRNA(Lys) + 17 Met-tRNA(Met) + 8 Phe-tRNA(Phe) + 37 Pro-tRNA(Pro) + 49 Ser-tRNA(Ser) + 45 Thr-tRNA(Thr) + 7 Trp-tRNA(Trp) + 6 Tyr-tRNA(Tyr) + 31 Val-tRNA(Val) -> 2254 H+ + 2254 phosphate + 1127 ADP + 1127 GDP + 28 tRNA(Ala) + 18 tRNA(Arg) + 35 tRNA(Asn) + 64 tRNA(Asp) + 3 tRNA(Cys) + 28 tRNA(Gln) + 39 tRNA(Glu) + 23 tRNA(Gly) + 8 tRNA(His) + 37 tRNA(Ile) + 35 tRNA(Leu) + 45 tRNA(Lys) + 17 tRNA(Met) + 8 tRNA(Phe) + 37 tRNA(Pro) + 49 tRNA(Ser) + 45 tRNA(Thr) + 7 tRNA(Trp) + 6 tRNA(Tyr) + 31 tRNA(Val) + YKR072C_peptide in the cytoplasm. r_YKR072C_peptide_translation, no gene assigned.
- 1486 H2O + 743 ATP + 743 GTP + 19 Ala-tRNA(Ala) + 20 Arg-tRNA(Arg) + 15 Asn-tRNA(Asn) + 29 Asp-tRNA(Asp) + 3 Cys-tRNA(Cys) + 12 Gln-tRNA(Gln) + 23 Glu-tRNA(Glu) + 17 Gly-tRNA(Gly) + 14 His-tRNA(His) + 23 Ile-tRNA(Ile) + 27 Leu-tRNA(Leu) + 28 Lys-tRNA(Lys) + 4 Met-tRNA(Met) + 20 Phe-tRNA(Phe) + 14 Pro-tRNA(Pro) + 27 Ser-tRNA(Ser) + 23 Thr-tRNA(Thr) + 10 Trp-tRNA(Trp) + 20 Tyr-tRNA(Tyr) + 23 Val-tRNA(Val) -> 1486 H+ + 1486 phosphate + 743 ADP + 743 GDP + 19 tRNA(Ala) + 20 tRNA(Arg) + 15 tRNA(Asn) + 29 tRNA(Asp) + 3 tRNA(Cys) + 12 tRNA(Gln) + 23 tRNA(Glu) + 17 tRNA(Gly) + 14 tRNA(His) + 23 tRNA(Ile) + 27 tRNA(Leu) + 28 tRNA(Lys) + 4 tRNA(Met) + 20 tRNA(Phe) + 14 tRNA(Pro) + 27 tRNA(Ser) + 23 tRNA(Thr) + 10 tRNA(Trp) + 20 tRNA(Tyr) + 23 tRNA(Val) + YKR076W_peptide in the cytoplasm. r_YKR076W_peptide_translation, no gene assigned.
- 1286 H2O + 643 ATP + 643 GTP + 18 Ala-tRNA(Ala) + 12 Arg-tRNA(Arg) + 26 Asn-tRNA(Asn) + 17 Asp-tRNA(Asp) + 6 Cys-tRNA(Cys) + 9 Gln-tRNA(Gln) + 24 Glu-tRNA(Glu) + 18 Gly-tRNA(Gly) + 5 His-tRNA(His) + 19 Ile-tRNA(Ile) + 33 Leu-tRNA(Leu) + 28 Lys-tRNA(Lys) + 8 Met-tRNA(Met) + 11 Phe-tRNA(Phe) + 11 Pro-tRNA(Pro) + 16 Ser-tRNA(Ser) + 15 Thr-tRNA(Thr) + Trp-tRNA(Trp) + 16 Tyr-tRNA(Tyr) + 28 Val-tRNA(Val) -> 1286 H+ + 1286 phosphate + 643 ADP + 643 GDP + 18 tRNA(Ala) + 12 tRNA(Arg) + 26 tRNA(Asn) + 17 tRNA(Asp) + 6 tRNA(Cys) + 9 tRNA(Gln) + 24 tRNA(Glu) + 18 tRNA(Gly) + 5 tRNA(His) + 19 tRNA(Ile) + 33 tRNA(Leu) + 28 tRNA(Lys) + 8 tRNA(Met) + 11 tRNA(Phe) + 11 tRNA(Pro) + 16 tRNA(Ser) + 15 tRNA(Thr) + tRNA(Trp) + 16 tRNA(Tyr) + 28 tRNA(Val) + YKR080W_peptide in the cytoplasm. r_YKR080W_peptide_translation, no gene assigned.
- 3646 H2O + 1823 ATP + 1823 GTP + 38 Ala-tRNA(Ala) + 51 Arg-tRNA(Arg) + 57 Asn-tRNA(Asn) + 53 Asp-tRNA(Asp) + 9 Cys-tRNA(Cys) + 30 Gln-tRNA(Gln) + 57 Glu-tRNA(Glu) + 46 Gly-tRNA(Gly) + 23 His-tRNA(His) + 62 Ile-tRNA(Ile) + 96 Leu-tRNA(Leu) + 62 Lys-tRNA(Lys) + 23 Met-tRNA(Met) + 37 Phe-tRNA(Phe) + 41 Pro-tRNA(Pro) + 103 Ser-tRNA(Ser) + 56 Thr-tRNA(Thr) + 8 Trp-tRNA(Trp) + 22 Tyr-tRNA(Tyr) + 37 Val-tRNA(Val) -> 3646 H+ + 3646 phosphate + 1823 ADP + 1823 GDP + 38 tRNA(Ala) + 51 tRNA(Arg) + 57 tRNA(Asn) + 53 tRNA(Asp) + 9 tRNA(Cys) + 30 tRNA(Gln) + 57 tRNA(Glu) + 46 tRNA(Gly) + 23 tRNA(His) + 62 tRNA(Ile) + 96 tRNA(Leu) + 62 tRNA(Lys) + 23 tRNA(Met) + 37 tRNA(Phe) + 41 tRNA(Pro) + 103 tRNA(Ser) + 56 tRNA(Thr) + 8 tRNA(Trp) + 22 tRNA(Tyr) + 37 tRNA(Val) + YKR089C_peptide in the cytoplasm. r_YKR089C_peptide_translation, no gene assigned.
- 2410 H2O + 1205 ATP + 1205 GTP + 45 Ala-tRNA(Ala) + 13 Arg-tRNA(Arg) + 25 Asn-tRNA(Asn) + 26 Asp-tRNA(Asp) + 12 Cys-tRNA(Cys) + 17 Gln-tRNA(Gln) + 34 Glu-tRNA(Glu) + 36 Gly-tRNA(Gly) + 8 His-tRNA(His) + 54 Ile-tRNA(Ile) + 43 Leu-tRNA(Leu) + 34 Lys-tRNA(Lys) + 19 Met-tRNA(Met) + 51 Phe-tRNA(Phe) + 34 Pro-tRNA(Pro) + 44 Ser-tRNA(Ser) + 32 Thr-tRNA(Thr) + 13 Trp-tRNA(Trp) + 29 Tyr-tRNA(Tyr) + 33 Val-tRNA(Val) -> 2410 H+ + 2410 phosphate + 1205 ADP + 1205 GDP + 45 tRNA(Ala) + 13 tRNA(Arg) + 25 tRNA(Asn) + 26 tRNA(Asp) + 12 tRNA(Cys) + 17 tRNA(Gln) + 34 tRNA(Glu) + 36 tRNA(Gly) + 8 tRNA(His) + 54 tRNA(Ile) + 43 tRNA(Leu) + 34 tRNA(Lys) + 19 tRNA(Met) + 51 tRNA(Phe) + 34 tRNA(Pro) + 44 tRNA(Ser) + 32 tRNA(Thr) + 13 tRNA(Trp) + 29 tRNA(Tyr) + 33 tRNA(Val) + YKR093W_peptide in the cytoplasm. r_YKR093W_peptide_translation, no gene assigned.
- 2202 H2O + 1101 ATP + 1101 GTP + 43 Ala-tRNA(Ala) + 21 Arg-tRNA(Arg) + 27 Asn-tRNA(Asn) + 27 Asp-tRNA(Asp) + 10 Cys-tRNA(Cys) + 15 Gln-tRNA(Gln) + 36 Glu-tRNA(Glu) + 36 Gly-tRNA(Gly) + 16 His-tRNA(His) + 36 Ile-tRNA(Ile) + 40 Leu-tRNA(Leu) + 32 Lys-tRNA(Lys) + 15 Met-tRNA(Met) + 21 Phe-tRNA(Phe) + 31 Pro-tRNA(Pro) + 42 Ser-tRNA(Ser) + 39 Thr-tRNA(Thr) + 8 Trp-tRNA(Trp) + 22 Tyr-tRNA(Tyr) + 33 Val-tRNA(Val) -> 2202 H+ + 2202 phosphate + 1101 ADP + 1101 GDP + 43 tRNA(Ala) + 21 tRNA(Arg) + 27 tRNA(Asn) + 27 tRNA(Asp) + 10 tRNA(Cys) + 15 tRNA(Gln) + 36 tRNA(Glu) + 36 tRNA(Gly) + 16 tRNA(His) + 36 tRNA(Ile) + 40 tRNA(Leu) + 32 tRNA(Lys) + 15 tRNA(Met) + 21 tRNA(Phe) + 31 tRNA(Pro) + 42 tRNA(Ser) + 39 tRNA(Thr) + 8 tRNA(Trp) + 22 tRNA(Tyr) + 33 tRNA(Val) + YKR097W_peptide in the cytoplasm. r_YKR097W_peptide_translation, no gene assigned.
- 3034 H2O + 1517 ATP + 1517 GTP + 32 Ala-tRNA(Ala) + 38 Arg-tRNA(Arg) + 44 Asn-tRNA(Asn) + 57 Asp-tRNA(Asp) + 10 Cys-tRNA(Cys) + 28 Gln-tRNA(Gln) + 54 Glu-tRNA(Glu) + 41 Gly-tRNA(Gly) + 9 His-tRNA(His) + 60 Ile-tRNA(Ile) + 91 Leu-tRNA(Leu) + 57 Lys-tRNA(Lys) + 12 Met-tRNA(Met) + 22 Phe-tRNA(Phe) + 34 Pro-tRNA(Pro) + 59 Ser-tRNA(Ser) + 43 Thr-tRNA(Thr) + Trp-tRNA(Trp) + 22 Tyr-tRNA(Tyr) + 44 Val-tRNA(Val) -> 3034 H+ + 3034 phosphate + 1517 ADP + 1517 GDP + 32 tRNA(Ala) + 38 tRNA(Arg) + 44 tRNA(Asn) + 57 tRNA(Asp) + 10 tRNA(Cys) + 28 tRNA(Gln) + 54 tRNA(Glu) + 41 tRNA(Gly) + 9 tRNA(His) + 60 tRNA(Ile) + 91 tRNA(Leu) + 57 tRNA(Lys) + 12 tRNA(Met) + 22 tRNA(Phe) + 34 tRNA(Pro) + 59 tRNA(Ser) + 43 tRNA(Thr) + tRNA(Trp) + 22 tRNA(Tyr) + 44 tRNA(Val) + YLL001W_peptide in the cytoplasm. r_YLL001W_peptide_translation, no gene assigned.
- 2298 H2O + 1149 ATP + 1149 GTP + 27 Ala-tRNA(Ala) + 23 Arg-tRNA(Arg) + 37 Asn-tRNA(Asn) + 34 Asp-tRNA(Asp) + 7 Cys-tRNA(Cys) + 14 Gln-tRNA(Gln) + 38 Glu-tRNA(Glu) + 23 Gly-tRNA(Gly) + 21 His-tRNA(His) + 31 Ile-tRNA(Ile) + 58 Leu-tRNA(Leu) + 40 Lys-tRNA(Lys) + 12 Met-tRNA(Met) + 39 Phe-tRNA(Phe) + 23 Pro-tRNA(Pro) + 41 Ser-tRNA(Ser) + 30 Thr-tRNA(Thr) + 13 Trp-tRNA(Trp) + 21 Tyr-tRNA(Tyr) + 42 Val-tRNA(Val) -> 2298 H+ + 2298 phosphate + 1149 ADP + 1149 GDP + 27 tRNA(Ala) + 23 tRNA(Arg) + 37 tRNA(Asn) + 34 tRNA(Asp) + 7 tRNA(Cys) + 14 tRNA(Gln) + 38 tRNA(Glu) + 23 tRNA(Gly) + 21 tRNA(His) + 31 tRNA(Ile) + 58 tRNA(Leu) + 40 tRNA(Lys) + 12 tRNA(Met) + 39 tRNA(Phe) + 23 tRNA(Pro) + 41 tRNA(Ser) + 30 tRNA(Thr) + 13 tRNA(Trp) + 21 tRNA(Tyr) + 42 tRNA(Val) + YLL012W_peptide in the cytoplasm. r_YLL012W_peptide_translation, no gene assigned.
- 6242 H2O + 3121 ATP + 3121 GTP + 77 Ala-tRNA(Ala) + 72 Arg-tRNA(Arg) + 87 Asn-tRNA(Asn) + 72 Asp-tRNA(Asp) + 17 Cys-tRNA(Cys) + 45 Gln-tRNA(Gln) + 94 Glu-tRNA(Glu) + 73 Gly-tRNA(Gly) + 16 His-tRNA(His) + 139 Ile-tRNA(Ile) + 186 Leu-tRNA(Leu) + 96 Lys-tRNA(Lys) + 40 Met-tRNA(Met) + 76 Phe-tRNA(Phe) + 57 Pro-tRNA(Pro) + 146 Ser-tRNA(Ser) + 81 Thr-tRNA(Thr) + 20 Trp-tRNA(Trp) + 61 Tyr-tRNA(Tyr) + 105 Val-tRNA(Val) -> 6242 H+ + 6242 phosphate + 3121 ADP + 3121 GDP + 77 tRNA(Ala) + 72 tRNA(Arg) + 87 tRNA(Asn) + 72 tRNA(Asp) + 17 tRNA(Cys) + 45 tRNA(Gln) + 94 tRNA(Glu) + 73 tRNA(Gly) + 16 tRNA(His) + 139 tRNA(Ile) + 186 tRNA(Leu) + 96 tRNA(Lys) + 40 tRNA(Met) + 76 tRNA(Phe) + 57 tRNA(Pro) + 146 tRNA(Ser) + 81 tRNA(Thr) + 20 tRNA(Trp) + 61 tRNA(Tyr) + 105 tRNA(Val) + YLL015W_peptide in the cytoplasm. r_YLL015W_peptide_translation, no gene assigned.
- 2234 H2O + 1117 ATP + 1117 GTP + 43 Ala-tRNA(Ala) + 36 Arg-tRNA(Arg) + 16 Asn-tRNA(Asn) + 33 Asp-tRNA(Asp) + 3 Cys-tRNA(Cys) + 23 Gln-tRNA(Gln) + 57 Glu-tRNA(Glu) + 32 Gly-tRNA(Gly) + 12 His-tRNA(His) + 28 Ile-tRNA(Ile) + 56 Leu-tRNA(Leu) + 48 Lys-tRNA(Lys) + 12 Met-tRNA(Met) + 28 Phe-tRNA(Phe) + 26 Pro-tRNA(Pro) + 28 Ser-tRNA(Ser) + 25 Thr-tRNA(Thr) + Trp-tRNA(Trp) + 18 Tyr-tRNA(Tyr) + 33 Val-tRNA(Val) -> 2234 H+ + 2234 phosphate + 1117 ADP + 1117 GDP + 43 tRNA(Ala) + 36 tRNA(Arg) + 16 tRNA(Asn) + 33 tRNA(Asp) + 3 tRNA(Cys) + 23 tRNA(Gln) + 57 tRNA(Glu) + 32 tRNA(Gly) + 12 tRNA(His) + 28 tRNA(Ile) + 56 tRNA(Leu) + 48 tRNA(Lys) + 12 tRNA(Met) + 28 tRNA(Phe) + 26 tRNA(Pro) + 28 tRNA(Ser) + 25 tRNA(Thr) + tRNA(Trp) + 18 tRNA(Tyr) + 33 tRNA(Val) + YLL018C_peptide in the cytoplasm. r_YLL018C_peptide_translation, no gene assigned.
- 398 H2O + 199 ATP + 199 GTP + 5 Ala-tRNA(Ala) + 5 Arg-tRNA(Arg) + 7 Asn-tRNA(Asn) + 9 Asp-tRNA(Asp) + 4 Cys-tRNA(Cys) + 4 Gln-tRNA(Gln) + 6 Glu-tRNA(Glu) + 7 Gly-tRNA(Gly) + 3 His-tRNA(His) + Ile-tRNA(Ile) + 11 Leu-tRNA(Leu) + 6 Lys-tRNA(Lys) + 7 Met-tRNA(Met) + Phe-tRNA(Phe) + 7 Pro-tRNA(Pro) + 6 Ser-tRNA(Ser) + 4 Thr-tRNA(Thr) + Trp-tRNA(Trp) + 4 Tyr-tRNA(Tyr) + Val-tRNA(Val) -> 398 H+ + 398 phosphate + 199 ADP + 199 GDP + 5 tRNA(Ala) + 5 tRNA(Arg) + 7 tRNA(Asn) + 9 tRNA(Asp) + 4 tRNA(Cys) + 4 tRNA(Gln) + 6 tRNA(Glu) + 7 tRNA(Gly) + 3 tRNA(His) + tRNA(Ile) + 11 tRNA(Leu) + 6 tRNA(Lys) + 7 tRNA(Met) + tRNA(Phe) + 7 tRNA(Pro) + 6 tRNA(Ser) + 4 tRNA(Thr) + tRNA(Trp) + 4 tRNA(Tyr) + tRNA(Val) + YLL018C_A_peptide in the cytoplasm. r_YLL018C_A_peptide_translation, no gene assigned.
- 2350 H2O + 1175 ATP + 1175 GTP + 59 Ala-tRNA(Ala) + 20 Arg-tRNA(Arg) + 19 Asn-tRNA(Asn) + 18 Asp-tRNA(Asp) + 12 Cys-tRNA(Cys) + 8 Gln-tRNA(Gln) + 26 Glu-tRNA(Glu) + 48 Gly-tRNA(Gly) + 11 His-tRNA(His) + 43 Ile-tRNA(Ile) + 58 Leu-tRNA(Leu) + 21 Lys-tRNA(Lys) + 22 Met-tRNA(Met) + 40 Phe-tRNA(Phe) + 33 Pro-tRNA(Pro) + 35 Ser-tRNA(Ser) + 33 Thr-tRNA(Thr) + 9 Trp-tRNA(Trp) + 26 Tyr-tRNA(Tyr) + 46 Val-tRNA(Val) -> 2350 H+ + 2350 phosphate + 1175 ADP + 1175 GDP + 59 tRNA(Ala) + 20 tRNA(Arg) + 19 tRNA(Asn) + 18 tRNA(Asp) + 12 tRNA(Cys) + 8 tRNA(Gln) + 26 tRNA(Glu) + 48 tRNA(Gly) + 11 tRNA(His) + 43 tRNA(Ile) + 58 tRNA(Leu) + 21 tRNA(Lys) + 22 tRNA(Met) + 40 tRNA(Phe) + 33 tRNA(Pro) + 35 tRNA(Ser) + 33 tRNA(Thr) + 9 tRNA(Trp) + 26 tRNA(Tyr) + 46 tRNA(Val) + YLL028W_peptide in the cytoplasm. r_YLL028W_peptide_translation, no gene assigned.
- 4074 H2O + 2037 ATP + 2037 GTP + 50 Ala-tRNA(Ala) + 28 Arg-tRNA(Arg) + 56 Asn-tRNA(Asn) + 53 Asp-tRNA(Asp) + 12 Cys-tRNA(Cys) + 35 Gln-tRNA(Gln) + 34 Glu-tRNA(Glu) + 52 Gly-tRNA(Gly) + 30 His-tRNA(His) + 107 Ile-tRNA(Ile) + 131 Leu-tRNA(Leu) + 46 Lys-tRNA(Lys) + 23 Met-tRNA(Met) + 71 Phe-tRNA(Phe) + 38 Pro-tRNA(Pro) + 77 Ser-tRNA(Ser) + 68 Thr-tRNA(Thr) + 22 Trp-tRNA(Trp) + 32 Tyr-tRNA(Tyr) + 53 Val-tRNA(Val) -> 4074 H+ + 4074 phosphate + 2037 ADP + 2037 GDP + 50 tRNA(Ala) + 28 tRNA(Arg) + 56 tRNA(Asn) + 53 tRNA(Asp) + 12 tRNA(Cys) + 35 tRNA(Gln) + 34 tRNA(Glu) + 52 tRNA(Gly) + 30 tRNA(His) + 107 tRNA(Ile) + 131 tRNA(Leu) + 46 tRNA(Lys) + 23 tRNA(Met) + 71 tRNA(Phe) + 38 tRNA(Pro) + 77 tRNA(Ser) + 68 tRNA(Thr) + 22 tRNA(Trp) + 32 tRNA(Tyr) + 53 tRNA(Val) + YLL031C_peptide in the cytoplasm. r_YLL031C_peptide_translation, no gene assigned.
- 1070 H2O + 535 ATP + 535 GTP + 19 Ala-tRNA(Ala) + 15 Arg-tRNA(Arg) + 12 Asn-tRNA(Asn) + 14 Asp-tRNA(Asp) + 15 Cys-tRNA(Cys) + 14 Gln-tRNA(Gln) + 9 Glu-tRNA(Glu) + 11 Gly-tRNA(Gly) + 4 His-tRNA(His) + 14 Ile-tRNA(Ile) + 29 Leu-tRNA(Leu) + 21 Lys-tRNA(Lys) + 10 Met-tRNA(Met) + 7 Phe-tRNA(Phe) + 14 Pro-tRNA(Pro) + 17 Ser-tRNA(Ser) + 18 Thr-tRNA(Thr) + 4 Trp-tRNA(Trp) + 11 Tyr-tRNA(Tyr) + 9 Val-tRNA(Val) -> 1070 H+ + 1070 phosphate + 535 ADP + 535 GDP + 19 tRNA(Ala) + 15 tRNA(Arg) + 12 tRNA(Asn) + 14 tRNA(Asp) + 15 tRNA(Cys) + 14 tRNA(Gln) + 9 tRNA(Glu) + 11 tRNA(Gly) + 4 tRNA(His) + 14 tRNA(Ile) + 29 tRNA(Leu) + 21 tRNA(Lys) + 10 tRNA(Met) + 7 tRNA(Phe) + 14 tRNA(Pro) + 17 tRNA(Ser) + 18 tRNA(Thr) + 4 tRNA(Trp) + 11 tRNA(Tyr) + 9 tRNA(Val) + YLL041C_peptide in the cytoplasm. r_YLL041C_peptide_translation, no gene assigned.
- 2682 H2O + 1341 ATP + 1341 GTP + 51 Ala-tRNA(Ala) + 29 Arg-tRNA(Arg) + 55 Asn-tRNA(Asn) + 35 Asp-tRNA(Asp) + 6 Cys-tRNA(Cys) + 25 Gln-tRNA(Gln) + 28 Glu-tRNA(Glu) + 49 Gly-tRNA(Gly) + 18 His-tRNA(His) + 29 Ile-tRNA(Ile) + 41 Leu-tRNA(Leu) + 29 Lys-tRNA(Lys) + 23 Met-tRNA(Met) + 32 Phe-tRNA(Phe) + 34 Pro-tRNA(Pro) + 69 Ser-tRNA(Ser) + 43 Thr-tRNA(Thr) + 10 Trp-tRNA(Trp) + 25 Tyr-tRNA(Tyr) + 39 Val-tRNA(Val) -> 2682 H+ + 2682 phosphate + 1341 ADP + 1341 GDP + 51 tRNA(Ala) + 29 tRNA(Arg) + 55 tRNA(Asn) + 35 tRNA(Asp) + 6 tRNA(Cys) + 25 tRNA(Gln) + 28 tRNA(Glu) + 49 tRNA(Gly) + 18 tRNA(His) + 29 tRNA(Ile) + 41 tRNA(Leu) + 29 tRNA(Lys) + 23 tRNA(Met) + 32 tRNA(Phe) + 34 tRNA(Pro) + 69 tRNA(Ser) + 43 tRNA(Thr) + 10 tRNA(Trp) + 25 tRNA(Tyr) + 39 tRNA(Val) + YLL043W_peptide in the cytoplasm. r_YLL043W_peptide_translation, no gene assigned.
- 6650 H2O + 3325 ATP + 3325 GTP + 105 Ala-tRNA(Ala) + 76 Arg-tRNA(Arg) + 96 Asn-tRNA(Asn) + 78 Asp-tRNA(Asp) + 15 Cys-tRNA(Cys) + 59 Gln-tRNA(Gln) + 93 Glu-tRNA(Glu) + 78 Gly-tRNA(Gly) + 29 His-tRNA(His) + 152 Ile-tRNA(Ile) + 185 Leu-tRNA(Leu) + 101 Lys-tRNA(Lys) + 30 Met-tRNA(Met) + 98 Phe-tRNA(Phe) + 49 Pro-tRNA(Pro) + 142 Ser-tRNA(Ser) + 81 Thr-tRNA(Thr) + 27 Trp-tRNA(Trp) + 63 Tyr-tRNA(Tyr) + 105 Val-tRNA(Val) -> 6650 H+ + 6650 phosphate + 3325 ADP + 3325 GDP + 105 tRNA(Ala) + 76 tRNA(Arg) + 96 tRNA(Asn) + 78 tRNA(Asp) + 15 tRNA(Cys) + 59 tRNA(Gln) + 93 tRNA(Glu) + 78 tRNA(Gly) + 29 tRNA(His) + 152 tRNA(Ile) + 185 tRNA(Leu) + 101 tRNA(Lys) + 30 tRNA(Met) + 98 tRNA(Phe) + 49 tRNA(Pro) + 142 tRNA(Ser) + 81 tRNA(Thr) + 27 tRNA(Trp) + 63 tRNA(Tyr) + 105 tRNA(Val) + YLL048C_peptide in the cytoplasm. r_YLL048C_peptide_translation, no gene assigned.
- 2854 H2O + 1427 ATP + 1427 GTP + 37 Ala-tRNA(Ala) + 28 Arg-tRNA(Arg) + 45 Asn-tRNA(Asn) + 25 Asp-tRNA(Asp) + 13 Cys-tRNA(Cys) + 16 Gln-tRNA(Gln) + 26 Glu-tRNA(Glu) + 31 Gly-tRNA(Gly) + 29 His-tRNA(His) + 67 Ile-tRNA(Ile) + 83 Leu-tRNA(Leu) + 38 Lys-tRNA(Lys) + 9 Met-tRNA(Met) + 55 Phe-tRNA(Phe) + 28 Pro-tRNA(Pro) + 62 Ser-tRNA(Ser) + 35 Thr-tRNA(Thr) + 15 Trp-tRNA(Trp) + 31 Tyr-tRNA(Tyr) + 40 Val-tRNA(Val) -> 2854 H+ + 2854 phosphate + 1427 ADP + 1427 GDP + 37 tRNA(Ala) + 28 tRNA(Arg) + 45 tRNA(Asn) + 25 tRNA(Asp) + 13 tRNA(Cys) + 16 tRNA(Gln) + 26 tRNA(Glu) + 31 tRNA(Gly) + 29 tRNA(His) + 67 tRNA(Ile) + 83 tRNA(Leu) + 38 tRNA(Lys) + 9 tRNA(Met) + 55 tRNA(Phe) + 28 tRNA(Pro) + 62 tRNA(Ser) + 35 tRNA(Thr) + 15 tRNA(Trp) + 31 tRNA(Tyr) + 40 tRNA(Val) + YLL051C_peptide in the cytoplasm. r_YLL051C_peptide_translation, no gene assigned.
- 602 H2O + 301 ATP + 301 GTP + 7 Ala-tRNA(Ala) + 5 Arg-tRNA(Arg) + 8 Asn-tRNA(Asn) + 9 Asp-tRNA(Asp) + 8 Cys-tRNA(Cys) + 4 Gln-tRNA(Gln) + 8 Glu-tRNA(Glu) + 10 Gly-tRNA(Gly) + 7 His-tRNA(His) + 8 Ile-tRNA(Ile) + 9 Leu-tRNA(Leu) + 2 Lys-tRNA(Lys) + 6 Met-tRNA(Met) + 13 Phe-tRNA(Phe) + 7 Pro-tRNA(Pro) + 14 Ser-tRNA(Ser) + 7 Thr-tRNA(Thr) + 7 Trp-tRNA(Trp) + 2 Tyr-tRNA(Tyr) + 9 Val-tRNA(Val) -> 602 H+ + 602 phosphate + 301 ADP + 301 GDP + 7 tRNA(Ala) + 5 tRNA(Arg) + 8 tRNA(Asn) + 9 tRNA(Asp) + 8 tRNA(Cys) + 4 tRNA(Gln) + 8 tRNA(Glu) + 10 tRNA(Gly) + 7 tRNA(His) + 8 tRNA(Ile) + 9 tRNA(Leu) + 2 tRNA(Lys) + 6 tRNA(Met) + 13 tRNA(Phe) + 7 tRNA(Pro) + 14 tRNA(Ser) + 7 tRNA(Thr) + 7 tRNA(Trp) + 2 tRNA(Tyr) + 9 tRNA(Val) + YLL052C_peptide in the cytoplasm. r_YLL052C_peptide_translation, no gene assigned.
- 614 H2O + 307 ATP + 307 GTP + 23 Ala-tRNA(Ala) + 5 Arg-tRNA(Arg) + 4 Asn-tRNA(Asn) + 2 Asp-tRNA(Asp) + 2 Cys-tRNA(Cys) + 4 Gln-tRNA(Gln) + 5 Glu-tRNA(Glu) + 15 Gly-tRNA(Gly) + 3 His-tRNA(His) + 7 Ile-tRNA(Ile) + 18 Leu-tRNA(Leu) + 5 Lys-tRNA(Lys) + 9 Met-tRNA(Met) + 8 Phe-tRNA(Phe) + 6 Pro-tRNA(Pro) + 7 Ser-tRNA(Ser) + 11 Thr-tRNA(Thr) + 5 Trp-tRNA(Trp) + 6 Tyr-tRNA(Tyr) + 8 Val-tRNA(Val) -> 614 H+ + 614 phosphate + 307 ADP + 307 GDP + 23 tRNA(Ala) + 5 tRNA(Arg) + 4 tRNA(Asn) + 2 tRNA(Asp) + 2 tRNA(Cys) + 4 tRNA(Gln) + 5 tRNA(Glu) + 15 tRNA(Gly) + 3 tRNA(His) + 7 tRNA(Ile) + 18 tRNA(Leu) + 5 tRNA(Lys) + 9 tRNA(Met) + 8 tRNA(Phe) + 6 tRNA(Pro) + 7 tRNA(Ser) + 11 tRNA(Thr) + 5 tRNA(Trp) + 6 tRNA(Tyr) + 8 tRNA(Val) + YLL053C_peptide in the cytoplasm. r_YLL053C_peptide_translation, no gene assigned.